One subsystem of C_beijerinckii_13821 (DriesClose/Validation-PaRMMoSaHN), a genome-scale metabolic model of an organism or community that the file does not name: 9 reactions and 6 genes.

reaction | equation | compartment | EC | gene rule | PMID
Amylomaltase (maltotriose) | Maltose + Amylotriose <-> D-Glucose + Maltotetraose | cytosol | 2.4.1.25, 2.4.1.3 | EGBHEG_17870 or EGBHEG_23905 | -
Amylomaltase (maltotetraose) | Maltose + Maltotetraose <-> D-Glucose + Maltopentaose | cytosol | 2.4.1.25, 2.4.1.3 | EGBHEG_17870 or EGBHEG_23905 | -
Amylomaltase (maltopentaose) | Maltose + Maltopentaose <-> D-Glucose + Maltohexaose | cytosol | 2.4.1.25, 2.4.1.3 | EGBHEG_17870 or EGBHEG_23905 | -
Amylomaltase (maltohexaose) | Maltose + Maltohexaose <-> D-Glucose + Maltoheptaose | cytosol | 2.4.1.25, 2.4.1.3 | EGBHEG_17870 or EGBHEG_23905 | -
alpha or beta glcosidase (acting on maltotridecaose) | 6 H2O + Maltotridecaose-e0 -> D-Glucose + 6 Maltose | extracellular space | 3.2.1.1 | EGBHEG_02755 or EGBHEG_12945 or EGBHEG_26480 | -
alpha or beta glcosidase (acting on maltooctaose) | 3 H2O + Maltooctaose-e0 -> 4 Maltose | extracellular space | 3.2.1.1 | EGBHEG_02755 or EGBHEG_12945 or EGBHEG_26480 | -
alpha or beta glcosidase (acting on maltohexose) | 2 H2O + Maltohexaose-e0 -> 3 Maltose | extracellular space | 3.2.1.1 | EGBHEG_02755 or EGBHEG_12945 or EGBHEG_26480 | -
alpha or beta glcosidase (acting on maltoundecaose) | 5 H2O + Maltoundecaose-e0 -> D-Glucose + 5 Maltose | extracellular space | 3.2.1.1 | EGBHEG_02755 or EGBHEG_12945 or EGBHEG_26480 | -
debranching enzyme, glycogen α-1,6-glucanohydrolase | H2O + Glycogen -> Maltose + Amylotriose | extracellular space | 3.2.1.68 | EGBHEG_03530 | -

Subsystem: starch degradation II